# Cardiolipin Biosynthesis CL(20:4(5Z,8Z,11Z,14Z)/18:1(9Z)/20:3(11Z,14Z,17Z)/20:2(11Z,14Z)) (SMP0241002)

Organism: Homo sapiens
Category: Metabolite Pathway / Metabolic

## Reactions among these elements
1. Dihydroxyacetone phosphate + NADH => Glycerol 3-phosphate + NAD; enzyme: Glycerol-3-phosphate dehydrogenase [NAD(+)], cytoplasmic (GPD1)
2. Arachidonyl-CoA + Glycerol 3-phosphate => Coenzyme A + LysoPA(20:4(5Z,8Z,11Z,14Z)/0:0); enzyme: Glycerol-3-phosphate acyltransferase (GPAM)
3. LysoPA(20:4(5Z,8Z,11Z,14Z)/0:0) + Oleoyl-CoA => PA(20:4(5Z,8Z,11Z,14Z)/18:1(9Z)) + Coenzyme A; enzyme: 1-Acyl-sn-glycerol-3-phosphate acyltransferase epsilon (AGPAT5)
4. Cytidine triphosphate + PA(20:4(5Z,8Z,11Z,14Z)/18:1(9Z)) => Pyrophosphate + CDP-DG(20:4(5Z,8Z,11Z,14Z)/18:1(9Z)); enzyme: Phosphatidate cytidylyltransferase 2 (CDS2)
5. CDP-DG(20:4(5Z,8Z,11Z,14Z)/18:1(9Z)) + Glycerol 3-phosphate => PGP(20:4(5Z,8Z,11Z,14Z)/18:1(9Z)) + Cytidine monophosphate; enzyme: CDP-diacylglycerol--glycerol-3-phosphate 3-phosphatidyltransferase, mitochondrial (PGS1)

## Proteins
Glycerol-3-phosphate dehydrogenase [NAD(+)], cytoplasmic (GPD1, P21695); 1-Acyl-sn-glycerol-3-phosphate acyltransferase epsilon (AGPAT5, Q9NUQ2); Phosphatidate cytidylyltransferase 2 (CDS2, O95674); CDP-diacylglycerol--glycerol-3-phosphate 3-phosphatidyltransferase, mitochondrial (PGS1, Q32NB8); Phosphatidylglycerophosphatase and protein-tyrosine phosphatase 1 (PTPMT1, Q8WUK0); Cardiolipin synthase (CRLS1, Q9UJA2); Glycerol-3-phosphate acyltransferase

## Genes in the diagram
GPAM

## Metabolites
Arachidonyl-CoA; CDP-DG(20:4(5Z,8Z,11Z,14Z)/18:1(9Z)); Coenzyme A; Cytidine monophosphate; Cytidine triphosphate; Dihydroxyacetone phosphate; Glycerol 3-phosphate; Hydrogen Ion; LysoPA(20:4(5Z,8Z,11Z,14Z)/0:0); NAD; NADH; Oleoyl-CoA; PA(20:4(5Z,8Z,11Z,14Z)/18:1(9Z)); PG(16:0/16:0); PGP(20:4(5Z,8Z,11Z,14Z)/18:1(9Z)); Phosphate; Pyrophosphate; Water

## Description
Cardiolipin (CL) is an important component of the inner mitochondrial membrane where it constitutes about 20% of the total lipid composition. It is essential for the optimal function of numerous enzymes that are involved in mitochondrial energy metabolism (Wikipedia). Cardiolipin biosynthesis occurs mainly in the mitochondria, but there also exists an alternative synthesis route for CDP-diacylglycerol that takes place in the endoplasmic reticulum. This second route may supplement this pathway. All membrane-localized enzymes are coloured dark green in the image. First, dihydroxyacetone phosphate (or glycerone phosphate) from glycolysis is used by the cytosolic enzyme glycerol-3-phosphate dehydrogenase [NAD(+)] to synthesize sn-glycerol 3-phosphate. Second, the mitochondrial outer membrane enzyme glycerol-3-phosphate acyltransferase esterifies an acyl-group to the sn-1 position of sn-glycerol 3-phosphate to form 1-acyl-sn-glycerol 3-phosphate (lysophosphatidic acid or LPA). Third, the enzyme 1-acyl-sn-glycerol-3-phosphate acyltransferase converts LPA into phosphatidic acid (PA or 1,2-diacyl-sn-glycerol 3-phosphate) by esterifying an acyl-group to the sn-2 position of the glycerol backbone. PA is then transferred to the inner mitochondrial membrane to continue cardiolipin synthesis. Fourth, magnesium-dependent phosphatidate cytidylyltransferase catalyzes the conversion of PA into CDP-diacylglycerol. Fifth, CDP-diacylglycerol--glycerol-3-phosphate 3-phosphatidyltransferase synthesizes phosphatidylglycerophosphate (PGP). Sixth, phosphatidylglycerophosphatase and protein-tyrosine phosphatase dephosphorylates PGP to form phosphatidylglycerol (PG). Last, cardiolipin synthase catalyzes the synthesis of cardiolipin by transferring a phosphatidyl group from a second CDP-diacylglycerol to PG. It requires a divalent metal cation cofactor.

## References
PMID 16678169, PMID 21173190, PMID 22409430, PMID 18238778, PMID 16460752, PMID 24549054, PMID 7772607, PMID 14702039, PMID 17974005